One subsystem of 1196162.3 (emmamglass/PATHGENN), a genome-scale metabolic model of Listeria monocytogenes serotype 4b str. 10-0809: 11 reactions and 15 genes.
The model file names no subsystems; reactions are grouped by the subsystem or pathway that their identifiers have in BiGG, VMH, KEGG or MetaCyc, so a group may be only a fragment of its pathway.
Identifiers like lmf:LMOf2365_0597 are KEGG genes, often of other species, which seem to stand in for this genome's matching genes.

1. Phosphoribosyladenosine Triphosphate:Pyrophosphate Phosphoribosyltransferase, EC 2.4.2.17
   ATP + PRPP => Phosphoribosyl-ATP + PPi + H+  (cytosol)
   Genes: lmf:LMOf2365_0597 or lmf:LMOf2365_0598

2. Phosphoribosyl-Atp Pyrophosphatase, EC 3.6.1.31
   H2O + Phosphoribosyl-ATP => PPi + 2 H+ + Phosphoribosyl-AMP  (cytosol)
   Genes: lmf:LMOf2365_0590

3. 1-(5-phospho-D-ribosyl)-AMP 1,6-hydrolase, EC 3.5.4.19
   Phosphoribosyl-AMP + H2O <=> phosphoribosylformiminoaicar-phosphate  (cytosol)
   Genes: lmf:LMOf2365_0591

4. 1-(5-Phosphoribosyl)-5-[(5-Phosphoribosylamino)Methylideneamino]Imidazole-4-Carboxamide Ketol-Isomerase, EC 5.3.1.16
   phosphoribosylformiminoaicar-phosphate <=> phosphoribulosylformimino-AICAR-phosphate  (cytosol)
   Genes: lmf:LMOf2365_0593 or cbae:COR50_10460

5. GLUTAMIDOTRANS-RXN, EC 2.4.2.-, 4.1.3.-, 4.3.2.10
   L-Glutamine + phosphoribulosylformimino-AICAR-phosphate => D-erythro-imidazol-glycerol-phosphate + L-Glutamate + H+ + AICAR  (cytosol)
   Genes: lmf:LMOf2365_0592 or lmf:LMOf2365_0594

6. 5-Amino-2-oxopentanoate:2-oxoglutarate aminotransferase, EC 2.6.1.9
   imidazole acetol-phosphate + L-Glutamate <=> 2-Oxoglutarate + L-histidinol-phosphate  (cytosol)
   Genes: srd:SD10_01250 or lmf:LMOf2365_1954

7. HISTIDPHOS-RXN, EC 3.1.3.15
   L-histidinol-phosphate + H2O => L-Histidinol + Phosphate  (cytosol)
   Genes: lmf:LMOf2365_0599 or roo:G5S37_31840

8. Histidinol dehydrogenase, EC 1.1.1.23
   NAD + L-Histidinol <=> NADH + H+ + L-Histidinal  (cytosol)
   Genes: lmf:LMOf2365_0596

9. Histidinal dehydrogenase, EC 1.1.1.23
   L-Histidinal + H2O + NAD <=> L-Histidine + NADH + 2 H+  (cytosol)
   Genes: lmf:LMOf2365_0596

10. D-erythro-1-(Imidazol-4-yl)glycerol 3-phosphate hydro-lyase, EC 4.2.1.19
   D-erythro-imidazol-glycerol-phosphate => H2O + imidazole acetol-phosphate  (cytosol)
   Genes: lmf:LMOf2365_0595

11. 4-imidazolone-5-propanoate amidohydrolase, EC 3.5.2.7
   4-Imidazolone-5-propanoate + H2O => N-Formimino-L-glutamate  (cytosol)
   Genes: cace:CACET_c32540

Subsystem: Histidine metabolism